EhellemSwiss (maureencarey/paradigm): Pyruvate metabolism
Organism: an organism or community that the file does not name
4 reactions and 1 gene.
The model file names no subsystems; reactions are grouped by the subsystem or pathway that their identifiers have in BiGG, VMH, KEGG or MetaCyc, so a group may be only a fragment of its pathway.

- Acetate + ATP + CoA => Acetyl-CoA + AMP + Diphosphate in the cytosol. Acetyl-CoA synthetase (EC 6.2.1.1), encoded by KMI_050270-t26_1-p1. Rhea 23176, 23178; KEGG R00235; MetaNetX MNXR95413.
- Acetyl-CoA + 2 H+ + 2 NADH => CoA + Ethanol + 2 NAD+ in the cytosol. Acetaldehyde dehydrogenase, no gene assigned. MetaNetX MNXR95226.
- 2 Ferricytochrome c + L-Lactate => 2 Ferrocytochrome c C42H53FeN8O6S2 + Pyruvate in the cytosol. L LACD, no gene assigned. MetaNetX MNXR101095.
- Glyceraldehyde 3-phosphate => Methylglyoxal + Phosphate in the cytosol. Methyglyoxylate synthase 2 (from g3p), no gene assigned. MetaNetX MNXR101552.